One subsystem of EMBL GEMs Bartonella quintana str Toulouse, a genome-scale metabolic model of Bartonella quintana str Toulouse: 3 reactions and 1 gene.
The model file names no subsystems; reactions are grouped by the subsystem or pathway that their identifiers have in BiGG, VMH, KEGG or MetaCyc, so a group may be only a fragment of its pathway.

- Acetyl-CoA + H2O + 2,3,4,5-Tetrahydrodipicolinate → CoA + N-Acetyl-L-2-amino-6-oxopimelate in the cytosol. L-2,3,4,5-tetrahydrodipicolinate N2-acetyltransferase (EC 2.3.1.89), no gene assigned.
- L-Glutamate + N-Acetyl-L-2-amino-6-oxopimelate ⇌ 2-Oxoglutarate + N6-Acetyl-LL-2,6-diaminoheptanedioate in the cytosol. E N-acetyl-L,L-diaminopimelate aminotransferase (EC 2.6.1.-), encoded by WP_011178930.1.
- H2O + N6-Acetyl-LL-2,6-diaminoheptanedioate ⇌ LL-2,6-Diaminoheptanedioate + Acetate in the cytosol. N-acetyl-L,L-diaminopimelate deacetylase (EC 3.5.1.47), no gene assigned.

Subsystem: Lysine biosynthesis